Streptococcus_pyogenes_MGAS10270_SEED_model (yw595/SEED): Deoxyribose and Deoxynucleoside Catabolism
Organism: Streptococcus pyogenes MGAS10270
5 reactions and 4 genes.
The model file names no subsystems; reactions are grouped by the subsystem or pathway that their identifiers have in BiGG, VMH, KEGG or MetaCyc, so a group may be only a fragment of its pathway.

1. Deoxyadenosine:orthophosphate ribosyltransferase, EC 2.4.2.4
   Phosphate + H+ + Deoxyadenosine <=> Adenine + deoxyribose-1-phosphate  (cytosol)
   Genes: peg.756 and peg.757

2. 2-Deoxy-D-ribose 1-phosphate 1,5-phosphomutase, EC 5.4.2.7
   deoxyribose-1-phosphate <=> deoxyribose-5-phosphate  (cytosol)
   Genes: peg.754

3. 2-Deoxy-D-ribose-5-phosphate acetaldehyde-lyase, EC 4.1.2.4
   deoxyribose-5-phosphate <=> Acetaldehyde + Glyceraldehyde3-phosphate  (cytosol)
   Genes: peg.1656

4. Deoxyguanosine:orthophosphate ribosyltransferase, EC 2.4.2.4
   Phosphate + H+ + Deoxyguanosine <=> Guanine + deoxyribose-1-phosphate  (cytosol)
   Genes: peg.756 and peg.757

5. D-Ribose 1,5-phosphomutase, EC 5.4.2.7
   Ribose 1-phosphate <=> ribose-5-phosphate  (cytosol)
   Genes: peg.754

Genes: peg.756, peg.757, peg.754, peg.1656